Glutathione metabolism in Thermotoga maritima (strain ATCC 43589 / MSB8 / DSM 3109 / JCM 10099)
Subsystem of Path2Models BMID000000142591, a genome-scale metabolic model of Thermotoga maritima (strain ATCC 43589 / MSB8 / DSM 3109 / JCM 10099). It holds 4 reactions and 4 genes.
The model assigns no subsystems; reactions are grouped by the KEGG pathway of their KEGG reaction, so a group may be only a fragment of its pathway. Arrows are two-way because the pipeline did not curate directions.

1. L-ornithine carboxy-lyase (putrescine-forming) (MNXR3986_i), EC 4.1.1.17
   H(+) + L-ornithinium(1+) ⇌ putrescine + CO(2)  (intracellular)
   Genes: MetaCyc_GC6P_1924_MONOMER
   KEGG R00670

2. 6-phospho-D-gluconate:NADP+ 2-oxidoreductase (decarboxylating) (MNXR2793_i), EC 1.1.1.-, 1.1.1.44
   CO(2) + D-ribulose 5-phosphate(2-) + NADPH ⇌ 6-phosphonatooxy-D-gluconate + NADP(+)  (intracellular)
   Genes: MetaCyc_GC6P_453_MONOMER
   KEGG R01528

3. D-glucose-6-phosphate:NADP+ 1-oxidoreductase (MNXR2456_i), EC 1.1.1.49
   H(+) + 6-O-phosphono-D-glucono-1,5-lactone + NADPH ⇌ NADP(+) + beta-D-glucose 6-phosphate(2-)  (intracellular)
   Genes: MetaCyc_GC6P_1184_MONOMER
   KEGG R00835, R02736

4. S-adenosylmethioninamine:putrescine 3-aminopropyltransferase (MNXR4892_i), EC 2.5.1.16
   H(+) + spermidine(3+) + 5'-S-methyl-5'-thioadenosine ⇌ putrescine + S-adenosylmethioninaminium  (intracellular)
   Genes: MetaCyc_GC6P_679_MONOMER
   KEGG R01920

Genes: MetaCyc_GC6P_453_MONOMER, MetaCyc_GC6P_1924_MONOMER, MetaCyc_GC6P_679_MONOMER, MetaCyc_GC6P_1184_MONOMER